MGYG000313469.gff (ParkinsonLab/ChickenGIT_modeling): L-glutamate degradation II
Organism: an organism or community that the file does not name
8 reactions and 3 genes.

1. L-Aspartate:2-oxoglutarate aminotransferase, EC 2.6.1.1
   2-Oxoglutarate + L-Aspartate <=> Oxaloacetate + L-Glutamate  (cytosol)
   Genes: MGYG000313469_20_2025_868 or MGYG000313469_32_17704_18888

2. L-Phenylalanine:2-oxoglutarate aminotransferase, EC 2.6.1.1, 2.6.1.57, 2.6.1.27
   2-Oxoglutarate + L-Phenylalanine <=> L-Glutamate + Phenylpyruvate  (cytosol)
   Genes: MGYG000313469_20_2025_868 or MGYG000313469_32_17704_18888

3. L-Tyrosine:2-oxoglutarate aminotransferase, EC 2.6.1.1
   2-Oxoglutarate + L-Tyrosine <=> L-Glutamate + p-hydroxyphenylpyruvate  (cytosol)
   Genes: MGYG000313469_20_2025_868 or MGYG000313469_32_17704_18888

4. L-Cysteine:2-oxoglutarate aminotransferase, EC 2.6.1.1
   2-Oxoglutarate + L-Cysteine <=> L-Glutamate + Mercaptopyruvate  (cytosol)
   Genes: MGYG000313469_20_2025_868 or MGYG000313469_32_17704_18888

5. L-Cysteate:2-oxoglutarate aminotransferase, EC 2.6.1.1
   2-Oxoglutarate + L-Cysteate <=> L-Glutamate + 3-Sulfopyruvate  (cytosol)
   Genes: MGYG000313469_20_2025_868 or MGYG000313469_32_17704_18888

6. 3-Sulfino-L-alanine:2-oxoglutarate aminotransferase, EC 2.6.1.1
   2-Oxoglutarate + 3-Sulfinoalanine <=> L-Glutamate + 3-Sulfinopyruvate  (cytosol)
   Genes: MGYG000313469_20_2025_868 or MGYG000313469_32_17704_18888

7. L-erythro-4-Hydroxyglutamate:2-oxoglutarate aminotransferase, EC 2.6.1.1
   2-Oxoglutarate + (2S,4R)-2-amino-4-hydroxypentanedioate <=> L-Glutamate + (2R)-2-hydroxy-4-oxopentanedioate  (cytosol)
   Genes: MGYG000313469_20_2025_868 or MGYG000313469_32_17704_18888

8. L-Aspartate ammonia-lyase, EC 4.3.1.1
   L-Aspartate => NH3 + Fumarate  (cytosol)
   Genes: MGYG000313469_5_32867_34243